One subsystem of 2016_06_23_gapped_meoh_producing (austinmprince/SystemsBio), a genome-scale metabolic model of an organism or community that the file does not name: 3 reactions and 3 genes.

1. 2-Acetolactate carboxy-lyase, EC 4.1.1.5
   H+ + ALCTT -> CO2 + ACTN  (cytosol)
   Genes: MMP0613

2. (S)-2-Aceto-2-hydroxybutanoate pyruvate-lyase (carboxylating), EC 2.2.1.6
   2-Hydroxyethyl-ThPP + 2-Oxobutyrate <-> 2-Aceto-2-hydroxybutanoate + TPP  (cytosol)
   Genes: MMP0651 and MMP0650

3. 2-Acetolactate pyruvate-lyase (carboxylating), EC 2.2.1.6
   ALCTT + TPP <-> Pyruvate + 2-Hydroxyethyl-ThPP  (cytosol)
   Genes: MMP0651 and MMP0650

Genes: MMP0613, MMP0651, MMP0650

Subsystem: Acetoin, Butanediol Metabolism